Biosynthesis of secondary metabolites - Psychrobacter sp. G (part 1 of 2)
KEGG pathway pso01110
Organism: Psychrobacter sp. G (Prokaryotes > Bacteria > other Gammaproteobacteria > Psychrobacter)
Projected from a reference pathway through KEGG orthologs, so not all of it need apply to this organism.
Class: Pathway map

[Valine/isoleucine biosynthesis, pyruvate => valine / 2-oxobutanoate => isoleucine (module M00019, complete in this genome)]
Step 1: Pyruvate <=> (S)-2-Acetolactate. (S)-2-Acetolactate + CO2 <=> 2 Pyruvate (R00226, EC 2.2.1.6). Catalysed by acetolactate synthase I/II/III large subunit: PSYCG_02910, PSYCG_08125; acetolactate synthase I/III small subunit: PSYCG_02915.
Step 2: (S)-2-Acetolactate <=> 3-Hydroxy-3-methyl-2-oxobutanoic acid (R05071, EC 1.1.1.86). Catalysed by ketol-acid reductoisomerase: PSYCG_02920.
Step 3: 3-Hydroxy-3-methyl-2-oxobutanoic acid <=> (R)-2,3-Dihydroxy-3-methylbutanoate. (R)-2,3-Dihydroxy-3-methylbutanoate + NADP+ <=> 3-Hydroxy-3-methyl-2-oxobutanoic acid + NADPH + H+ (R04440, EC 1.1.1.86). Catalysed by ketol-acid reductoisomerase: PSYCG_02920.
Alternative to steps 2-3: (S)-2-Acetolactate => (R)-2,3-Dihydroxy-3-methylbutanoate. (R)-2,3-Dihydroxy-3-methylbutanoate + NADP+ <=> (S)-2-Acetolactate + NADPH + H+ (R04439, EC 1.1.1.86). Catalysed by ketol-acid reductoisomerase: PSYCG_02920.
Step 4: (R)-2,3-Dihydroxy-3-methylbutanoate <=> 3-Methyl-2-oxobutanoic acid. (R)-2,3-Dihydroxy-3-methylbutanoate <=> 3-Methyl-2-oxobutanoic acid + H2O (R04441, EC 4.2.1.9). Catalysed by dihydroxy-acid dehydratase: PSYCG_05615.
Step 5: 3-Methyl-2-oxobutanoic acid <=> L-Valine. L-Valine + 2-Oxoglutarate <=> 3-Methyl-2-oxobutanoic acid + L-Glutamate (R01214, EC 2.6.1.42). Catalysed by branched-chain amino acid aminotransferase: PSYCG_06160.
Step 6: New starting compound: 2-Oxobutanoate <=> (S)-2-Aceto-2-hydroxybutanoate. Pyruvate + 2-Oxobutanoate <=> (S)-2-Aceto-2-hydroxybutanoate + CO2 (R08648, EC 2.2.1.6). Catalysed by acetolactate synthase I/II/III large subunit: PSYCG_02910, PSYCG_08125; acetolactate synthase I/III small subunit: PSYCG_02915.
Step 7: (S)-2-Aceto-2-hydroxybutanoate <=> (R)-3-Hydroxy-3-methyl-2-oxopentanoate (R05069, EC 1.1.1.86). Catalysed by ketol-acid reductoisomerase: PSYCG_02920.
Step 8: (R)-3-Hydroxy-3-methyl-2-oxopentanoate <=> (R)-2,3-Dihydroxy-3-methylpentanoate. (R)-2,3-Dihydroxy-3-methylpentanoate + NADP+ <=> (R)-3-Hydroxy-3-methyl-2-oxopentanoate + NADPH + H+ (R05068, EC 1.1.1.86). Catalysed by ketol-acid reductoisomerase: PSYCG_02920.
Step 9: (R)-2,3-Dihydroxy-3-methylpentanoate <=> (S)-3-Methyl-2-oxopentanoic acid. (R)-2,3-Dihydroxy-3-methylpentanoate <=> (S)-3-Methyl-2-oxopentanoic acid + H2O (R05070, EC 4.2.1.9). Catalysed by dihydroxy-acid dehydratase: PSYCG_05615.
Step 10: (S)-3-Methyl-2-oxopentanoic acid <=> L-Isoleucine. L-Isoleucine + 2-Oxoglutarate <=> (S)-3-Methyl-2-oxopentanoic acid + L-Glutamate (R02199, EC 2.6.1.42). Catalysed by branched-chain amino acid aminotransferase: PSYCG_06160.

[Histidine biosynthesis, PRPP => histidine (module M00026, complete in this genome)]
Step 1: 5-Phospho-alpha-D-ribose 1-diphosphate <=> 1-(5-Phospho-D-ribosyl)-ATP. 1-(5-Phospho-D-ribosyl)-ATP + Diphosphate <=> ATP + 5-Phospho-alpha-D-ribose 1-diphosphate (R01071, EC 2.4.2.17). Catalysed by ATP phosphoribosyltransferase: hisG (PSYCG_11860); ATP phosphoribosyltransferase regulatory subunit: PSYCG_03520.
Step 2: 1-(5-Phospho-D-ribosyl)-ATP <=> Phosphoribosyl-AMP. 1-(5-Phospho-D-ribosyl)-ATP + H2O <=> Phosphoribosyl-AMP + Diphosphate (R04035, EC 3.6.1.31). Catalysed by phosphoribosyl-AMP cyclohydrolase / phosphoribosyl-ATP pyrophosphohydrolase: PSYCG_12440.
Step 3: Phosphoribosyl-AMP <=> 5-(5-Phospho-D-ribosylaminoformimino)-1-(5-phosphoribosyl)-imidazole-4-carboxamide. Phosphoribosyl-AMP + H2O <=> 5-(5-Phospho-D-ribosylaminoformimino)-1-(5-phosphoribosyl)-imidazole-4-carboxamide (R04037, EC 3.5.4.19). Catalysed by phosphoribosyl-AMP cyclohydrolase / phosphoribosyl-ATP pyrophosphohydrolase: PSYCG_12440.
Step 4: 5-(5-Phospho-D-ribosylaminoformimino)-1-(5-phosphoribosyl)-imidazole-4-carboxamide <=> N-(5'-Phospho-D-1'-ribulosylformimino)-5-amino-1-(5''-phospho-D-ribosyl)-4-imidazolecarboxamide (R04640, EC 5.3.1.16). Catalysed by phosphoribosylformimino-5-aminoimidazole carboxamide ribotide isomerase: PSYCG_13125.
Step 5: N-(5'-Phospho-D-1'-ribulosylformimino)-5-amino-1-(5''-phospho-D-ribosyl)-4-imidazolecarboxamide <=> D-erythro-1-(Imidazol-4-yl)glycerol 3-phosphate. N-(5'-Phospho-D-1'-ribulosylformimino)-5-amino-1-(5''-phospho-D-ribosyl)-4-imidazolecarboxamide + L-Glutamine <=> D-erythro-1-(Imidazol-4-yl)glycerol 3-phosphate + 1-(5'-Phosphoribosyl)-5-amino-4-imidazolecarboxamide + L-Glutamate (R04558, EC 4.3.2.10). Catalysed by imidazole glycerol-phosphate synthase subunit HisF: PSYCG_12865; imidazole glycerol-phosphate synthase subunit HisH: PSYCG_13215.
Step 6: D-erythro-1-(Imidazol-4-yl)glycerol 3-phosphate <=> 3-(Imidazol-4-yl)-2-oxopropyl phosphate. D-erythro-1-(Imidazol-4-yl)glycerol 3-phosphate <=> 3-(Imidazol-4-yl)-2-oxopropyl phosphate + H2O (R03457, EC 4.2.1.19). Catalysed by imidazoleglycerol-phosphate dehydratase: PSYCG_13220.
Step 7: 3-(Imidazol-4-yl)-2-oxopropyl phosphate <=> L-Histidinol phosphate. L-Histidinol phosphate + 2-Oxoglutarate <=> 3-(Imidazol-4-yl)-2-oxopropyl phosphate + L-Glutamate (R03243, EC 2.6.1.9). Catalysed by histidinol-phosphate aminotransferase: PSYCG_04205, PSYCG_06315, PSYCG_11850.
Step 8: L-Histidinol phosphate <=> L-Histidinol. L-Histidinol phosphate + H2O <=> L-Histidinol + Orthophosphate (R03013, EC 3.1.3.15). Catalysed by histidinol-phosphatase: PSYCG_04675.
Step 9: L-Histidinol <=> L-Histidinal. L-Histidinol + NAD+ <=> L-Histidinal + NADH + H+ (R03012, EC 1.1.1.23). Catalysed by histidinol dehydrogenase: PSYCG_11855.
Step 10: L-Histidinal <=> L-Histidine. L-Histidinal + H2O + NAD+ <=> L-Histidine + NADH + H+ (R01163, EC 1.1.1.23). Catalysed by histidinol dehydrogenase: PSYCG_11855.

[Heme biosynthesis, plants and bacteria, glutamate => heme (module M00121, complete in this genome)]
Step 1: L-Glutamate <=> L-Glutamyl-tRNA(Glu). tRNA(Glu) + L-Glutamate + ATP <=> L-Glutamyl-tRNA(Glu) + Diphosphate + AMP (R05578, EC 6.1.1.17). Catalysed by glutamyl-tRNA synthetase: PSYCG_12805.
Step 2: L-Glutamyl-tRNA(Glu) <=> (S)-4-Amino-5-oxopentanoate. L-Glutamyl-tRNA(Glu) + NADPH + H+ <=> (S)-4-Amino-5-oxopentanoate + tRNA(Glu) + NADP+ (R04109, EC 1.2.1.70). Catalysed by glutamyl-tRNA reductase: PSYCG_01175.
Step 3: (S)-4-Amino-5-oxopentanoate <=> 5-Aminolevulinate. 5-Aminolevulinate <=> (S)-4-Amino-5-oxopentanoate (R02272, EC 5.4.3.8). Catalysed by glutamate-1-semialdehyde 2,1-aminomutase: PSYCG_01060.
Step 4: 5-Aminolevulinate <=> Porphobilinogen. 2 5-Aminolevulinate <=> Porphobilinogen + 2 H2O (R00036, EC 4.2.1.24). Catalysed by porphobilinogen synthase: PSYCG_09100.
Step 5: Porphobilinogen <=> Hydroxymethylbilane. 4 Porphobilinogen + H2O <=> Hydroxymethylbilane + 4 Ammonia (R00084, EC 2.5.1.61). Catalysed by hydroxymethylbilane synthase: PSYCG_00695.
Step 6: Hydroxymethylbilane <=> Uroporphyrinogen III. Hydroxymethylbilane <=> Uroporphyrinogen III + H2O (R03165, EC 4.2.1.75). Catalysed by uroporphyrinogen-III synthase: PSYCG_00700.
Step 7: Uroporphyrinogen III <=> Coproporphyrinogen III. Uroporphyrinogen III <=> Coproporphyrinogen III + 4 CO2 (R03197, EC 4.1.1.37). Catalysed by uroporphyrinogen decarboxylase: hemE (PSYCG_08665).
Step 8: Coproporphyrinogen III <=> Protoporphyrinogen IX. Coproporphyrinogen III + Oxygen <=> Protoporphyrinogen IX + 2 CO2 + 2 H2O (R03220, EC 1.3.3.3). Catalysed by coproporphyrinogen III oxidase: PSYCG_01440. Alternatively: Coproporphyrinogen III + 2 S-Adenosyl-L-methionine <=> Protoporphyrinogen IX + 2 CO2 + 2 L-Methionine + 2 5'-Deoxyadenosine (R06895, EC 1.3.98.3). Catalysed by oxygen-independent coproporphyrinogen III oxidase: PSYCG_13260.
Step 9: Protoporphyrinogen IX => Protoporphyrin. Protoporphyrinogen IX + 3 Acceptor <=> Protoporphyrin + 3 Reduced acceptor (R12605, EC 1.3.99.-). Catalysed by protoporphyrinogen IX oxidase: PSYCG_11635.
Step 10: Protoporphyrin <=> Heme. Protoporphyrin + Fe2+ <=> Heme + 2 H+ (R00310, EC 4.98.1.1). Catalysed by protoporphyrin/coproporphyrin ferrochelatase: PSYCG_02325.

[Siroheme biosynthesis, glutamyl-tRNA => siroheme (module M00846, complete in this genome)]
Step 1: L-Glutamyl-tRNA(Glu) <=> (S)-4-Amino-5-oxopentanoate. Reaction R04109 (PSYCG_01175), as in step 2 of module M00121.
Step 2: (S)-4-Amino-5-oxopentanoate <=> 5-Aminolevulinate. Reaction R02272 (PSYCG_01060), as in step 3 of module M00121.
Step 3: 5-Aminolevulinate <=> Porphobilinogen. Reaction R00036 (PSYCG_09100), as in step 4 of module M00121.
Step 4: Porphobilinogen <=> Hydroxymethylbilane. Reaction R00084 (PSYCG_00695), as in step 5 of module M00121.
Step 5: Hydroxymethylbilane <=> Uroporphyrinogen III. Reaction R03165 (PSYCG_00700), as in step 6 of module M00121.
Step 6: Uroporphyrinogen III <=> Precorrin 2. 2 S-Adenosyl-L-methionine + Uroporphyrinogen III <=> 2 S-Adenosyl-L-homocysteine + Precorrin 2 (R03194, EC 2.1.1.107). Catalysed by uroporphyrin-III C-methyltransferase / precorrin-2 dehydrogenase / sirohydrochlorin ferrochelatase: PSYCG_07340; uroporphyrin-III C-methyltransferase: PSYCG_06960.
Step 7: Precorrin 2 <=> Sirohydrochlorin. Precorrin 2 + NAD+ <=> Sirohydrochlorin + NADH + H+ (R03947, EC 1.3.1.76). Catalysed by uroporphyrin-III C-methyltransferase / precorrin-2 dehydrogenase / sirohydrochlorin ferrochelatase: PSYCG_07340.
Step 8: Sirohydrochlorin <=> Siroheme. Siroheme + 2 H+ <=> Fe2+ + Sirohydrochlorin (R02864, EC 4.99.1.4). Catalysed by uroporphyrin-III C-methyltransferase / precorrin-2 dehydrogenase / sirohydrochlorin ferrochelatase: PSYCG_07340.

[Shikimate pathway, phosphoenolpyruvate + erythrose-4P => chorismate (module M00022, complete in this genome)]
Step 1: Phosphoenolpyruvate + D-Erythrose 4-phosphate <=> 2-Dehydro-3-deoxy-D-arabino-heptonate 7-phosphate. Phosphoenolpyruvate + D-Erythrose 4-phosphate + H2O <=> 2-Dehydro-3-deoxy-D-arabino-heptonate 7-phosphate + Orthophosphate (R01826, EC 2.5.1.54). Catalysed by 3-deoxy-7-phosphoheptulonate synthase: PSYCG_07895.
Step 2: 2-Dehydro-3-deoxy-D-arabino-heptonate 7-phosphate <=> 3-Dehydroquinate. 2-Dehydro-3-deoxy-D-arabino-heptonate 7-phosphate <=> 3-Dehydroquinate + Orthophosphate (R03083, EC 4.2.3.4). Catalysed by 3-dehydroquinate synthase: PSYCG_11725.
Step 3: 3-Dehydroquinate <=> 3-Dehydroshikimate. 3-Dehydroquinate <=> 3-Dehydroshikimate + H2O (R03084, EC 4.2.1.10). Catalysed by 3-dehydroquinate dehydratase II: PSYCG_07730.
Step 4: 3-Dehydroshikimate <=> Shikimate. Shikimate + NADP+ <=> 3-Dehydroshikimate + NADPH + H+ (R02413, EC 1.1.1.25). Catalysed by shikimate dehydrogenase: PSYCG_00955.
Step 5: Shikimate <=> Shikimate 3-phosphate. ATP + Shikimate <=> ADP + Shikimate 3-phosphate (R02412, EC 2.7.1.71). Catalysed by shikimate kinase: PSYCG_11730.
Step 6: Shikimate 3-phosphate <=> 5-O-(1-Carboxyvinyl)-3-phosphoshikimate. Phosphoenolpyruvate + Shikimate 3-phosphate <=> Orthophosphate + 5-O-(1-Carboxyvinyl)-3-phosphoshikimate (R03460, EC 2.5.1.19). Catalysed by cyclohexadieny/prephenate dehydrogenase / 3-phosphoshikimate 1-carboxyvinyltransferase: PSYCG_06320.
Step 7: 5-O-(1-Carboxyvinyl)-3-phosphoshikimate <=> Chorismate. 5-O-(1-Carboxyvinyl)-3-phosphoshikimate <=> Chorismate + Orthophosphate (R01714, EC 4.2.3.5). Catalysed by chorismate synthase: PSYCG_08430.

[Tryptophan biosynthesis, chorismate => tryptophan (module M00023, complete in this genome)]
Step 1: Chorismate <=> Anthranilate. Chorismate + Ammonia <=> Anthranilate + Pyruvate + H2O (R00985, EC 4.1.3.27). Catalysed by anthranilate synthase component I: PSYCG_10465; anthranilate synthase component II: PSYCG_07550, PSYCG_10470. Alternatively: Chorismate + L-Glutamine <=> Anthranilate + Pyruvate + L-Glutamate (R00986, EC 4.1.3.27). Catalysed by anthranilate synthase component I: PSYCG_10465; anthranilate synthase component II: PSYCG_07550, PSYCG_10470.
Step 2: Anthranilate <=> N-(5-Phospho-D-ribosyl)anthranilate. N-(5-Phospho-D-ribosyl)anthranilate + Diphosphate <=> Anthranilate + 5-Phospho-alpha-D-ribose 1-diphosphate (R01073, EC 2.4.2.18). Catalysed by anthranilate phosphoribosyltransferase: trpD (PSYCG_07555).
Step 3: N-(5-Phospho-D-ribosyl)anthranilate <=> 1-(2-Carboxyphenylamino)-1-deoxy-D-ribulose 5-phosphate (R03509, EC 5.3.1.24). Catalysed by phosphoribosylanthranilate isomerase: PSYCG_02610.
Step 4: 1-(2-Carboxyphenylamino)-1-deoxy-D-ribulose 5-phosphate <=> Indoleglycerol phosphate. 1-(2-Carboxyphenylamino)-1-deoxy-D-ribulose 5-phosphate <=> Indoleglycerol phosphate + CO2 + H2O (R03508, EC 4.1.1.48). Catalysed by indole-3-glycerol phosphate synthase: trpC (PSYCG_07560).
Step 5: Indoleglycerol phosphate <=> L-Tryptophan. L-Serine + Indoleglycerol phosphate <=> L-Tryptophan + D-Glyceraldehyde 3-phosphate + H2O (R02722, EC 4.2.1.20). Catalysed by tryptophan synthase alpha chain: PSYCG_02620; tryptophan synthase beta chain: PSYCG_01220, PSYCG_02615.

[Glyoxylate cycle (module M00012, complete in this genome)]
Step 1: Acetyl-CoA + Oxaloacetate <=> Citrate. Citrate + CoA <=> Acetyl-CoA + H2O + Oxaloacetate (R00351, EC 2.3.3.1, 2.3.3.5). Catalysed by citrate synthase: gltA (PSYCG_00735); 2-methylcitrate synthase: PSYCG_06890.
Step 2: Citrate <=> cis-Aconitate. Citrate <=> cis-Aconitate + H2O (R01325, EC 4.2.1.3). Catalysed by aconitate hydratase 2 / 2-methylisocitrate dehydratase: PSYCG_04240; aconitate hydratase A / 2-methylisocitrate dehydratase: PSYCG_12830.
Step 3: cis-Aconitate <=> Isocitrate. Isocitrate <=> cis-Aconitate + H2O (R01900, EC 4.2.1.3). Catalysed by aconitate hydratase 2 / 2-methylisocitrate dehydratase: PSYCG_04240; aconitate hydratase A / 2-methylisocitrate dehydratase: PSYCG_12830.
Step 4: Isocitrate <=> Glyoxylate. Isocitrate <=> Succinate + Glyoxylate (R00479, EC 4.1.3.1). Catalysed by isocitrate/methylisocitrate lyase: PSYCG_10140.
Step 5: Acetyl-CoA + Glyoxylate <=> (S)-Malate. (S)-Malate + CoA <=> Acetyl-CoA + H2O + Glyoxylate (R00472, EC 2.3.3.9). Catalysed by malate synthase: PSYCG_10235.
Step 6: (S)-Malate <=> Oxaloacetate. (S)-Malate + NAD+ <=> Oxaloacetate + NADH + H+ (R00342, EC 1.1.1.37). Catalysed by malate dehydrogenase: PSYCG_11080.

[Threonine biosynthesis, aspartate => homoserine => threonine (module M00018, complete in this genome)]
Step 1: L-Aspartate <=> 4-Phospho-L-aspartate. ATP + L-Aspartate <=> ADP + 4-Phospho-L-aspartate (R00480, EC 2.7.2.4). Catalysed by aspartate kinase: PSYCG_08455.
Step 2: 4-Phospho-L-aspartate <=> L-Aspartate 4-semialdehyde. L-Aspartate 4-semialdehyde + Orthophosphate + NADP+ <=> 4-Phospho-L-aspartate + NADPH + H+ (R02291, EC 1.2.1.11). Catalysed by aspartate-semialdehyde dehydrogenase: PSYCG_08780.
Step 3: L-Aspartate 4-semialdehyde <=> L-Homoserine. L-Homoserine + NAD+ <=> L-Aspartate 4-semialdehyde + NADH + H+ (R01773, EC 1.1.1.3). Catalysed by homoserine dehydrogenase: PSYCG_01630. Alternatively: L-Homoserine + NADP+ <=> L-Aspartate 4-semialdehyde + NADPH + H+ (R01775, EC 1.1.1.3). Catalysed by homoserine dehydrogenase: PSYCG_01630.
Step 4: L-Homoserine <=> O-Phospho-L-homoserine. ATP + L-Homoserine <=> ADP + O-Phospho-L-homoserine (R01771, EC 2.7.1.39). Catalysed by homoserine kinase type II: PSYCG_12860.
Step 5: O-Phospho-L-homoserine <=> L-Threonine. O-Phospho-L-homoserine + H2O <=> L-Threonine + Orthophosphate (R01466, EC 4.2.3.1). Catalysed by threonine synthase: PSYCG_13345.

[Leucine biosynthesis, 2-oxoisovalerate => 2-oxoisocaproate (module M00432, complete in this genome)]
Step 1: 3-Methyl-2-oxobutanoic acid + Acetyl-CoA <=> alpha-Isopropylmalate. alpha-Isopropylmalate + CoA <=> Acetyl-CoA + 3-Methyl-2-oxobutanoic acid + H2O (R01213, EC 2.3.3.13). Catalysed by 2-isopropylmalate synthase: PSYCG_06090.
Step 2: alpha-Isopropylmalate <=> (2R,3S)-3-Isopropylmalate. alpha-Isopropylmalate <=> 2-Isopropylmaleate + H2O (R03968, EC 4.2.1.33). Catalysed by 3-isopropylmalate/(R)-2-methylmalate dehydratase large subunit: PSYCG_08250; 3-isopropylmalate/(R)-2-methylmalate dehydratase small subunit: PSYCG_08245. Then: (2R,3S)-3-Isopropylmalate <=> 2-Isopropylmaleate + H2O (R04001, EC 4.2.1.33). Catalysed by 3-isopropylmalate/(R)-2-methylmalate dehydratase large subunit: PSYCG_08250; 3-isopropylmalate/(R)-2-methylmalate dehydratase small subunit: PSYCG_08245.
Step 3: (2R,3S)-3-Isopropylmalate => 4-Methyl-2-oxopentanoate. (2R,3S)-3-Isopropylmalate + NAD+ <=> (2S)-2-Isopropyl-3-oxosuccinate + NADH + H+ (R04426, EC 1.1.1.85). Catalysed by 3-isopropylmalate dehydrogenase: PSYCG_08235. Then: 4-Methyl-2-oxopentanoate + CO2 <=> (2S)-2-Isopropyl-3-oxosuccinate (R01652). Non-enzymatic.

[Phenylalanine biosynthesis, chorismate => phenylpyruvate => phenylalanine (module M00024, complete in this genome)]
Step 1: Chorismate <=> Prephenate (R01715, EC 5.4.99.5). Catalysed by chorismate mutase / prephenate dehydratase: PSYCG_06310.
Step 2: Prephenate <=> Phenylpyruvate. Prephenate <=> Phenylpyruvate + H2O + CO2 (R01373, EC 4.2.1.51). Catalysed by chorismate mutase / prephenate dehydratase: PSYCG_06310.
Step 3: Phenylpyruvate <=> L-Phenylalanine. L-Phenylalanine + 2-Oxoglutarate <=> Phenylpyruvate + L-Glutamate (R00694, EC 2.6.1.57, 2.6.1.9). Catalysed by histidinol-phosphate aminotransferase: PSYCG_04205, PSYCG_06315, PSYCG_11850; aromatic-amino-acid transaminase: PSYCG_08165.

[Tyrosine biosynthesis, chorismate => arogenate => tyrosine (module M00040, complete in this genome)]
Step 1: Chorismate <=> Prephenate. Reaction R01715 (PSYCG_06310), as in step 1 of module M00024.
Step 2: Prephenate <=> L-Arogenate. Oxaloacetate + L-Arogenate <=> L-Aspartate + Prephenate (R01731, EC 2.6.1.57). Catalysed by aromatic-amino-acid transaminase: PSYCG_08165.
Step 3: L-Arogenate <=> L-Tyrosine. L-Arogenate + NAD+ <=> L-Tyrosine + CO2 + NADH + H+ (R00732, EC 1.3.1.43). Catalysed by cyclohexadieny/prephenate dehydrogenase / 3-phosphoshikimate 1-carboxyvinyltransferase: PSYCG_06320.

[Riboflavin biosynthesis, plants and bacteria, GTP => riboflavin/FMN/FAD (module M00125, partly present)]
Step 1: GTP <=> 2,5-Diamino-6-(5-phospho-D-ribosylamino)pyrimidin-4(3H)-one. GTP + 4 H2O <=> Formate + 2,5-Diamino-6-(5-phospho-D-ribosylamino)pyrimidin-4(3H)-one + 2 Orthophosphate (R00425, EC 3.5.4.25). Catalysed by GTP cyclohydrolase II: PSYCG_01445; 3,4-dihydroxy 2-butanone 4-phosphate synthase / GTP cyclohydrolase II: PSYCG_00715.
Step 2: 2,5-Diamino-6-(5-phospho-D-ribosylamino)pyrimidin-4(3H)-one <=> 5-Amino-6-(5'-phosphoribosylamino)uracil. 2,5-Diamino-6-(5-phospho-D-ribosylamino)pyrimidin-4(3H)-one + H2O <=> 5-Amino-6-(5'-phosphoribosylamino)uracil + Ammonia (R03459, EC 3.5.4.26). Catalysed by diaminohydroxyphosphoribosylaminopyrimidine deaminase / 5-amino-6-(5-phosphoribosylamino)uracil reductase: PSYCG_13370.
Step 3: 5-Amino-6-(5'-phosphoribosylamino)uracil <=> 5-Amino-6-(5'-phospho-D-ribitylamino)uracil. 5-Amino-6-(5'-phospho-D-ribitylamino)uracil + NADP+ <=> 5-Amino-6-(5'-phosphoribosylamino)uracil + NADPH + H+ (R03458, EC 1.1.1.193). Catalysed by diaminohydroxyphosphoribosylaminopyrimidine deaminase / 5-amino-6-(5-phosphoribosylamino)uracil reductase: PSYCG_13370.
Step 4: 5-Amino-6-(5'-phospho-D-ribitylamino)uracil <=> 5-Amino-6-(1-D-ribitylamino)uracil. Reaction R07280. No gene is listed for this step.
Step 5: New starting compound: D-Ribulose 5-phosphate <=> L-3,4-Dihydroxybutan-2-one 4-phosphate. D-Ribulose 5-phosphate <=> L-3,4-Dihydroxybutan-2-one 4-phosphate + Formate (R07281, EC 4.1.99.12). Catalysed by 3,4-dihydroxy 2-butanone 4-phosphate synthase / GTP cyclohydrolase II: PSYCG_00715.
Step 6: 5-Amino-6-(1-D-ribitylamino)uracil + L-3,4-Dihydroxybutan-2-one 4-phosphate <=> 6,7-Dimethyl-8-(D-ribityl)lumazine. 5-Amino-6-(1-D-ribitylamino)uracil + L-3,4-Dihydroxybutan-2-one 4-phosphate <=> 6,7-Dimethyl-8-(D-ribityl)lumazine + 2 H2O + Orthophosphate (R04457, EC 2.5.1.78). Catalysed by 6,7-dimethyl-8-ribityllumazine synthase: ribH (PSYCG_12870).
Step 7: 6,7-Dimethyl-8-(D-ribityl)lumazine <=> Riboflavin. 2 6,7-Dimethyl-8-(D-ribityl)lumazine <=> Riboflavin + 5-Amino-6-(1-D-ribitylamino)uracil (R00066, EC 2.5.1.9). Catalysed by riboflavin synthase: PSYCG_13365.
Step 8: Riboflavin <=> FMN. ATP + Riboflavin <=> ADP + FMN (R00549, EC 2.7.1.26). Catalysed by riboflavin kinase / FMN adenylyltransferase: PSYCG_11070.
Step 9: FMN <=> FAD. ATP + FMN <=> Diphosphate + FAD (R00161, EC 2.7.7.2). Catalysed by riboflavin kinase / FMN adenylyltransferase: PSYCG_11070.

[Ubiquinone biosynthesis, prokaryotes, chorismate (+ polyprenyl-PP) => ubiquinol (module M00117, partly present)]
Step 1: Chorismate <=> 4-Hydroxybenzoate. 4-Hydroxybenzoate + Pyruvate <=> Chorismate (R01302, EC 4.1.3.40). Catalysed by chorismate lyase: PSYCG_01835.
Step 2: 4-Hydroxybenzoate + all-trans-Polyprenyl diphosphate <=> 4-Hydroxy-3-polyprenylbenzoate. all-trans-Polyprenyl diphosphate + 4-Hydroxybenzoate <=> 4-Hydroxy-3-polyprenylbenzoate + Diphosphate (R05000, EC 2.5.1.39). Catalysed by 4-hydroxybenzoate polyprenyltransferase: ubiA (PSYCG_10755).
Step 3: 4-Hydroxy-3-polyprenylbenzoate <=> 2-Polyprenylphenol. Reaction R04985. No gene is listed for this step.
Step 4: 2-Polyprenylphenol <=> 2-Polyprenyl-6-hydroxyphenol. 2-Polyprenylphenol + NADPH + H+ + Oxygen <=> 2-Polyprenyl-6-hydroxyphenol + NADP+ + H2O (R08768, EC 1.14.13.240). Catalysed by 2-polyprenylphenol 6-hydroxylase: PSYCG_03305.
Step 5: 2-Polyprenyl-6-hydroxyphenol <=> 2-Polyprenyl-6-methoxyphenol. 2-Polyprenyl-6-hydroxyphenol + S-Adenosyl-L-methionine <=> 2-Polyprenyl-6-methoxyphenol + S-Adenosyl-L-homocysteine (R08769, EC 2.1.1.222). Catalysed by 2-polyprenyl-6-hydroxyphenyl methylase / 3-demethylubiquinone-9 3-methyltransferase: PSYCG_00855.
Step 6: 2-Polyprenyl-6-methoxyphenol <=> 2-Methoxy-6-all-trans-polyprenyl-1,4-benzoquinol. 2-Polyprenyl-6-methoxyphenol + Oxygen <=> 2-Methoxy-6-all-trans-polyprenyl-1,4-benzoquinol + H2O (R12658, EC 1.14.13.-). Catalysed by 2-octaprenyl-6-methoxyphenol hydroxylase: PSYCG_03300.
Step 7: 2-Methoxy-6-all-trans-polyprenyl-1,4-benzoquinol <=> 5-Methoxy-2-methyl-3-(all-trans-polyprenyl)benzene-1,4-diol. S-Adenosyl-L-methionine + 2-Methoxy-6-all-trans-polyprenyl-1,4-benzoquinol <=> S-Adenosyl-L-homocysteine + 5-Methoxy-2-methyl-3-(all-trans-polyprenyl)benzene-1,4-diol (R09737, EC 2.1.1.201). Catalysed by demethylmenaquinone methyltransferase / 2-methoxy-6-polyprenyl-1,4-benzoquinol methylase: PSYCG_03735.
Step 8: 5-Methoxy-2-methyl-3-(all-trans-polyprenyl)benzene-1,4-diol <=> 3-Demethylubiquinol. 5-Methoxy-2-methyl-3-(all-trans-polyprenyl)benzene-1,4-diol + Reduced acceptor + Oxygen <=> 3-Demethylubiquinol + Acceptor + H2O (R12067, EC 1.14.99.60). Catalysed by 3-demethoxyubiquinol 3-hydroxylase: PSYCG_08715.
Step 9: 3-Demethylubiquinol <=> Ubiquinol. S-Adenosyl-L-methionine + 3-Demethylubiquinol <=> S-Adenosyl-L-homocysteine + Ubiquinol (R12657, EC 2.1.1.64). Catalysed by 2-polyprenyl-6-hydroxyphenyl methylase / 3-demethylubiquinone-9 3-methyltransferase: PSYCG_00855.

[C5 isoprenoid biosynthesis, non-mevalonate pathway (module M00096, partly present)]
Step 1: D-Glyceraldehyde 3-phosphate + Pyruvate <=> 1-Deoxy-D-xylulose 5-phosphate. Pyruvate + D-Glyceraldehyde 3-phosphate <=> 1-Deoxy-D-xylulose 5-phosphate + CO2 (R05636, EC 2.2.1.7). Catalysed by 1-deoxy-D-xylulose-5-phosphate synthase: PSYCG_01450.
Step 2: 1-Deoxy-D-xylulose 5-phosphate <=> 2-C-Methyl-D-erythritol 4-phosphate. 2-C-Methyl-D-erythritol 4-phosphate + NADP+ <=> 1-Deoxy-D-xylulose 5-phosphate + NADPH + H+ (R05688, EC 1.1.1.267). Catalysed by 1-deoxy-D-xylulose-5-phosphate reductoisomerase: PSYCG_08825.
Step 3: 2-C-Methyl-D-erythritol 4-phosphate <=> 4-(Cytidine 5'-diphospho)-2-C-methyl-D-erythritol. 2-C-Methyl-D-erythritol 4-phosphate + CTP <=> 4-(Cytidine 5'-diphospho)-2-C-methyl-D-erythritol + Diphosphate (R05633, EC 2.7.7.60). Catalysed by 2-C-methyl-D-erythritol 4-phosphate cytidylyltransferase: PSYCG_10185.
Step 4: 4-(Cytidine 5'-diphospho)-2-C-methyl-D-erythritol <=> 2-Phospho-4-(cytidine 5'-diphospho)-2-C-methyl-D-erythritol. 4-(Cytidine 5'-diphospho)-2-C-methyl-D-erythritol + ATP <=> 2-Phospho-4-(cytidine 5'-diphospho)-2-C-methyl-D-erythritol + ADP (R05634, EC 2.7.1.148). Catalysed by 4-diphosphocytidyl-2-C-methyl-D-erythritol kinase: PSYCG_01160.
Step 5: 2-Phospho-4-(cytidine 5'-diphospho)-2-C-methyl-D-erythritol <=> 2-C-Methyl-D-erythritol 2,4-cyclodiphosphate. 2-Phospho-4-(cytidine 5'-diphospho)-2-C-methyl-D-erythritol <=> 2-C-Methyl-D-erythritol 2,4-cyclodiphosphate + CMP (R05637, EC 4.6.1.12). Catalysed by 2-C-methyl-D-erythritol 2,4-cyclodiphosphate synthase: ispF (PSYCG_06020).
Step 6: 2-C-Methyl-D-erythritol 2,4-cyclodiphosphate <=> 1-Hydroxy-2-methyl-2-butenyl 4-diphosphate. 2-C-Methyl-D-erythritol 2,4-cyclodiphosphate + 2 Reduced ferredoxin <=> 1-Hydroxy-2-methyl-2-butenyl 4-diphosphate + H2O + 2 Oxidized ferredoxin (R08689, EC 1.17.7.1). Catalysed by (E)-4-hydroxy-3-methylbut-2-enyl-diphosphate synthase: PSYCG_03560. Alternatively: 1-Hydroxy-2-methyl-2-butenyl 4-diphosphate + H2O + Oxidized flavodoxin <=> 2-C-Methyl-D-erythritol 2,4-cyclodiphosphate + Reduced flavodoxin (R10859, EC 1.17.7.3). Catalysed by (E)-4-hydroxy-3-methylbut-2-enyl-diphosphate synthase: PSYCG_03560.
Step 7: 1-Hydroxy-2-methyl-2-butenyl 4-diphosphate <=> Isopentenyl diphosphate. 1-Hydroxy-2-methyl-2-butenyl 4-diphosphate + 2 Reduced ferredoxin + 2 H+ <=> Isopentenyl diphosphate + 2 Oxidized ferredoxin + H2O (R05884, EC 1.17.7.4). Catalysed by 4-hydroxy-3-methylbut-2-en-1-yl diphosphate reductase: PSYCG_10865.
Step 8: Isopentenyl diphosphate <=> Dimethylallyl diphosphate. Reaction R01123. No gene is listed for this step.

[Photorespiration (module M00532, partly present)]
Step 1: D-Ribulose 1,5-bisphosphate <=> 2-Phosphoglycolate + 3-Phospho-D-glycerate. Reaction R03140. No gene is listed for this step.
Step 2: 2-Phosphoglycolate <=> Glycolate. 2-Phosphoglycolate + H2O <=> Glycolate + Orthophosphate (R01334, EC 3.1.3.18). Catalysed by phosphoglycolate phosphatase: PSYCG_01655, PSYCG_13245.
Step 3: Glycolate + Oxygen <=> Glyoxylate + Hydrogen peroxide (R00475, EC 1.1.3.15). Catalysed by glycolate dehydrogenase FAD-linked subunit: PSYCG_10275; glycolate dehydrogenase FAD-binding subunit: glcE (PSYCG_10280); glycolate dehydrogenase iron-sulfur subunit: glcF (PSYCG_10285).
Step 4: Hydrogen peroxide <=> Oxygen. 2 Hydrogen peroxide <=> Oxygen + 2 H2O (R00009, EC 1.11.1.6). Catalysed by catalase: PSYCG_03125, PSYCG_10850.
Step 5: From the product of step 3: Glyoxylate + L-Glutamate <=> 2-Oxoglutarate + Glycine. Glycine + 2-Oxoglutarate <=> Glyoxylate + L-Glutamate (R00372, EC 2.6.1.44). Catalysed by alanine-glyoxylate transaminase / serine-glyoxylate transaminase / serine-pyruvate transaminase: PSYCG_05145.
Alternative to step 5: Glyoxylate => Glycine. L-Alanine + Glyoxylate <=> Pyruvate + Glycine (R00369, EC 2.6.1.44). Catalysed by alanine-glyoxylate transaminase / serine-glyoxylate transaminase / serine-pyruvate transaminase: PSYCG_05145.
Step 6: Glycine <=> L-Serine. 5,10-Methylenetetrahydrofolate + Glycine + H2O <=> Tetrahydrofolate + L-Serine (R00945, EC 2.1.2.1). Catalysed by glycine hydroxymethyltransferase: PSYCG_01840.
Step 7: L-Serine + Glyoxylate <=> Hydroxypyruvate + Glycine (R00588, EC 2.6.1.45). Catalysed by alanine-glyoxylate transaminase / serine-glyoxylate transaminase / serine-pyruvate transaminase: PSYCG_05145.
Step 8: Hydroxypyruvate <=> D-Glycerate. D-Glycerate + NAD+ <=> Hydroxypyruvate + NADH + H+ (R01388, EC 1.1.1.29). Catalysed by glycerate dehydrogenase: PSYCG_12375.
Step 9: D-Glycerate <=> 3-Phospho-D-glycerate. Reaction R01514. No gene is listed for this step.
Step 10: From the product of step 7: Glycine <=> Ammonia. Glycine + Tetrahydrofolate + NAD+ <=> 5,10-Methylenetetrahydrofolate + Ammonia + CO2 + NADH + H+ (R01221, EC 1.4.1.27). Catalysed by glycine cleavage system P protein (glycine dehydrogenase): PSYCG_04500; dihydrolipoyl dehydrogenase: PSYCG_00770, PSYCG_04350; glycine cleavage system T protein (aminomethyltransferase): gcvT (PSYCG_04515); glycine cleavage system H protein: PSYCG_04510.

[Lysine biosynthesis, DAP aminotransferase pathway, aspartate => lysine (module M00527, partly present)]
Step 1: L-Aspartate <=> 4-Phospho-L-aspartate. Reaction R00480 (PSYCG_08455), as in step 1 of module M00018.
Step 2: 4-Phospho-L-aspartate <=> L-Aspartate 4-semialdehyde. Reaction R02291 (PSYCG_08780), as in step 2 of module M00018.
Step 3: L-Aspartate 4-semialdehyde <=> (2S,4S)-4-Hydroxy-2,3,4,5-tetrahydrodipicolinate. L-Aspartate 4-semialdehyde + Pyruvate <=> (2S,4S)-4-Hydroxy-2,3,4,5-tetrahydrodipicolinate + H2O (R10147, EC 4.3.3.7). Catalysed by 4-hydroxy-tetrahydrodipicolinate synthase: PSYCG_00995, PSYCG_06375.
Step 4: (2S,4S)-4-Hydroxy-2,3,4,5-tetrahydrodipicolinate <=> 2,3,4,5-Tetrahydrodipicolinate. 2,3,4,5-Tetrahydrodipicolinate + NAD+ + H2O <=> (2S,4S)-4-Hydroxy-2,3,4,5-tetrahydrodipicolinate + NADH + H+ (R04198, EC 1.17.1.8). Catalysed by 4-hydroxy-tetrahydrodipicolinate reductase: PSYCG_00360. Alternatively: 2,3,4,5-Tetrahydrodipicolinate + NADP+ + H2O <=> (2S,4S)-4-Hydroxy-2,3,4,5-tetrahydrodipicolinate + NADPH + H+ (R04199, EC 1.17.1.8). Catalysed by 4-hydroxy-tetrahydrodipicolinate reductase: PSYCG_00360.
Step 5: 2,3,4,5-Tetrahydrodipicolinate <=> LL-2,6-Diaminoheptanedioate. Reaction R07613. No gene is listed for this step.
Step 6: LL-2,6-Diaminoheptanedioate <=> meso-2,6-Diaminoheptanedioate (R02735, EC 5.1.1.7). Catalysed by diaminopimelate epimerase: dapF (PSYCG_01325).
Step 7: meso-2,6-Diaminoheptanedioate <=> L-Lysine. meso-2,6-Diaminoheptanedioate <=> L-Lysine + CO2 (R00451, EC 4.1.1.20). Catalysed by diaminopimelate decarboxylase: PSYCG_01320.

[Ornithine-ammonia cycle (module M00978, partly present)]
Step 1: Ammonia <=> L-Glutamine. ATP + L-Glutamate + Ammonia <=> ADP + Orthophosphate + L-Glutamine (R00253, EC 6.3.1.2). Catalysed by glutamine synthetase: PSYCG_04615, glnA (PSYCG_07545).
Step 2: L-Glutamine <=> Carbamoyl phosphate. 2 ATP + L-Glutamine + HCO3- + H2O <=> 2 ADP + Orthophosphate + L-Glutamate + Carbamoyl phosphate (R00575, EC 6.3.5.5). Catalysed by carbamoyl-phosphate synthase large subunit: carB (PSYCG_04655); carbamoyl-phosphate synthase small subunit: PSYCG_04660.
Step 3: Carbamoyl phosphate <=> L-Citrulline. Carbamoyl phosphate + L-Ornithine <=> Orthophosphate + L-Citrulline (R01398, EC 2.1.3.3). Catalysed by ornithine carbamoyltransferase: PSYCG_07655.
Step 4: L-Citrulline <=> N-(L-Arginino)succinate. ATP + L-Citrulline + L-Aspartate <=> AMP + Diphosphate + N-(L-Arginino)succinate (R01954, EC 6.3.4.5). Catalysed by argininosuccinate synthase: PSYCG_10160.
Step 5: N-(L-Arginino)succinate <=> L-Arginine. N-(L-Arginino)succinate <=> Fumarate + L-Arginine (R01086, EC 4.3.2.1). Catalysed by argininosuccinate lyase: PSYCG_00680.
Step 6: L-Arginine <=> CO2 + Ammonia. Reaction R13308. No gene is listed for this step.

[Pantothenate biosynthesis, valine/L-aspartate => pantothenate (module M00119, partly present)]
Step 1: L-Valine <=> 3-Methyl-2-oxobutanoic acid. Reaction R01214 (PSYCG_06160), as in step 5 of module M00019.
Step 2: 3-Methyl-2-oxobutanoic acid <=> 2-Dehydropantoate. 5,10-Methylenetetrahydrofolate + 3-Methyl-2-oxobutanoic acid + H2O <=> Tetrahydrofolate + 2-Dehydropantoate (R01226, EC 2.1.2.11). Catalysed by 3-methyl-2-oxobutanoate hydroxymethyltransferase: panB (PSYCG_00830).
Step 3: 2-Dehydropantoate <=> (R)-Pantoate. Reaction R02472. No gene is listed for this step.
Step 4: New starting compound: L-Aspartate <=> beta-Alanine. L-Aspartate <=> beta-Alanine + CO2 (R00489, EC 4.1.1.11). Catalysed by aspartate 1-decarboxylase: PSYCG_01130.
Step 5: (R)-Pantoate + beta-Alanine <=> Pantothenate. ATP + (R)-Pantoate + beta-Alanine <=> AMP + Diphosphate + Pantothenate (R02473, EC 6.3.2.1). Catalysed by pantoate--beta-alanine ligase: panC (PSYCG_00835).

[C10-C20 isoprenoid biosynthesis, bacteria (module M00364, partly present)]
Step 1: Dimethylallyl diphosphate + Isopentenyl diphosphate <=> Geranyl diphosphate. Dimethylallyl diphosphate + Isopentenyl diphosphate <=> Diphosphate + Geranyl diphosphate (R01658, EC 2.5.1.1). Catalysed by farnesyl diphosphate synthase: PSYCG_12035.
Step 2: Geranyl diphosphate + Isopentenyl diphosphate <=> trans,trans-Farnesyl diphosphate. Geranyl diphosphate + Isopentenyl diphosphate <=> Diphosphate + trans,trans-Farnesyl diphosphate (R02003, EC 2.5.1.10). Catalysed by farnesyl diphosphate synthase: PSYCG_12035.
Step 3: trans,trans-Farnesyl diphosphate + Isopentenyl diphosphate <=> Geranylgeranyl diphosphate. Reaction R02061. No gene is listed for this step.

[dTDP-L-Rha biosynthesis, Glc-1P => dTDP-L-Rha (module M00793, partly present)]
Step 1: D-Glucose 1-phosphate <=> dTDP-glucose. dTTP + D-Glucose 1-phosphate <=> Diphosphate + dTDP-glucose (R02328, EC 2.7.7.24). Catalysed by glucose-1-phosphate thymidylyltransferase: PSYCG_03410.
Step 2: dTDP-glucose <=> dTDP-4-oxo-6-deoxy-D-glucose. dTDP-glucose <=> dTDP-4-oxo-6-deoxy-D-glucose + H2O (R06513, EC 4.2.1.46). Catalysed by dTDP-glucose 4,6-dehydratase: PSYCG_03405.
Step 3: dTDP-4-oxo-6-deoxy-D-glucose <=> dTDP-4-dehydro-beta-L-rhamnose. Reaction R06514. No gene is listed for this step.
Step 4: dTDP-4-dehydro-beta-L-rhamnose <=> dTDP-L-rhamnose. Reaction R02777. No gene is listed for this step.

[Further reactions]
3-Oxo-OPC8-CoA <=> OPC6-CoA. OPC6-CoA + Acetyl-CoA <=> CoA + 3-Oxo-OPC8-CoA (R07891, EC 2.3.1.16). Catalysed by acetyl-CoA acyltransferase: fadA (PSYCG_12025).
3-Oxo-OPC6-CoA <=> OPC4-CoA. OPC4-CoA + Acetyl-CoA <=> CoA + 3-Oxo-OPC6-CoA (R07895, EC 2.3.1.16). Catalysed by acetyl-CoA acyltransferase: fadA.
3-Oxo-OPC4-CoA <=> (+)-7-Isojasmonic acid CoA. (+)-7-Isojasmonic acid CoA + Acetyl-CoA <=> CoA + 3-Oxo-OPC4-CoA (R07899, EC 2.3.1.16). Catalysed by acetyl-CoA acyltransferase: fadA.
Acetyl-CoA <=> Acetoacetyl-CoA. 2 Acetyl-CoA <=> CoA + Acetoacetyl-CoA (R00238, EC 2.3.1.16, 2.3.1.9). Catalysed by acetyl-CoA C-acetyltransferase: PSYCG_01625, PSYCG_05585, PSYCG_08070; acetyl-CoA acyltransferase: fadA.
Demethylmenaquinol <=> Menaquinol. Demethylmenaquinol + S-Adenosyl-L-methionine <=> Menaquinol + S-Adenosyl-L-homocysteine (R09736, EC 2.1.1.163). Catalysed by demethylmenaquinone methyltransferase / 2-methoxy-6-polyprenyl-1,4-benzoquinol methylase: PSYCG_03735.
D-Mannose 6-phosphate <=> D-Mannose 1-phosphate (R01818, EC 5.4.2.8). Catalysed by phosphomannomutase: PSYCG_00805; phosphomannomutase / phosphoglucomutase: PSYCG_03185.
Anthraniloyl-CoA <=> 2-Methylquinolin-4-ol. Anthraniloyl-CoA + 2 Malonyl-CoA <=> 2-Methylquinolin-4-ol + 3 CO2 + 3 CoA (R12049, EC 2.3.1.-). Catalysed by acyl carrier protein: PSYCG_02885.
Indoleglycerol phosphate <=> Indole. Indoleglycerol phosphate <=> Indole + D-Glyceraldehyde 3-phosphate (R02340, EC 4.2.1.20). Catalysed by tryptophan synthase alpha chain: PSYCG_02620; tryptophan synthase beta chain: PSYCG_01220, PSYCG_02615.
